Achromobacter xylosoxidans GCA_001299055.1 (cristalzucsd/Achromobacter_xylosoxidans): Folate Metabolism
Organism: Achromobacter xylosoxidans
8 reactions and 18 genes.
The model file names no subsystems; reactions are grouped by the subsystem or pathway that their identifiers have in BiGG, VMH, KEGG or MetaCyc, so a group may be only a fragment of its pathway.

1. Glycolaldehyde dehydrogenase (GCALDD), EC 1.2.1.21
   NAD+ + H2O + Glycolaldehyde => 2 H+ + Glycolate + NADH  (cytoplasm)
   Genes: G_CUJ60265__46__1 or G_CUJ32423__46__1 or G_CUJ32423__46__1 or G_CUJ32423__46__1 or G_CUI63827__46__1 or G_CUJ72646__46__1 or G_CUJ27686__46__1 or G_CUJ69496__46__1

2. Formyltetrahydrofolate deformylase (FTHFD), EC 3.5.1.10
   10-Formyltetrahydrofolate + H2O => H+ + 5,6,7,8-Tetrahydrofolate + Formate  (cytoplasm)
   Genes: G_CUJ34635__46__1

3. Glycine Cleavage System (GLYCL), EC 1.4.4.2, 1.8.1.4, 2.1.2.10
   NAD+ + 5,6,7,8-Tetrahydrofolate + Glycine => Ammonium + 5,10-Methylenetetrahydrofolate + NADH + CO2  (cytoplasm)
   Genes: (G_CUI65827__46__1 and G_CUJ22328__46__1 and G_CUJ23005__46__1 and G_CUJ06692__46__1 and G_CUJ25820__46__1) or (G_CUI80385__46__1 and G_CUI80341__46__1 and G_CUI80366__46__1)

4. 5,10-methylenetetrahydrofolate reductase (NADH) (MTHFR2), EC 1.5.1.20
   2 H+ + 5,10-Methylenetetrahydrofolate + NADH => 5-Methyltetrahydrofolate + NAD+  (cytoplasm)
   Genes: G_CUJ56765__46__1

5. Methylenetetrahydrofolate dehydrogenase (NADP) (MTHFD), EC 1.5.1.5
   NADP+ + 5,10-Methylenetetrahydrofolate <=> 5,10-Methenyltetrahydrofolate + NADPH  (cytoplasm)
   Genes: G_CUJ22937__46__1

6. Tetrahydrofolate aminomethyltransferase (THFAT), EC 2.1.2.10
   H2O + 5,10-Methenyltetrahydrofolate => H+ + 5-Formyltetrahydrofolate  (cytoplasm)
   Genes: G_CUI80385__46__1

7. Aminomethyltransferase (FOMETRi), EC 2.1.2.10
   H+ + 5-Formyltetrahydrofolate => H2O + 5,10-Methenyltetrahydrofolate  (cytoplasm)
   Genes: G_CUI80385__46__1 or G_CUJ56846__46__1

8. Methenyltetrahydrofolate cyclohydrolase (MTHFC), EC 3.5.4.9, 1.5.1.15
   H2O + 5,10-Methenyltetrahydrofolate <=> 10-Formyltetrahydrofolate + H+  (cytoplasm)
   Genes: G_CUJ22937__46__1